A KEGG organism pathway
Organism: Legionella sainthelensi (Prokaryotes > Bacteria > other Gammaproteobacteria > Legionella)
Genes are placed on KEGG's reference pathway by orthology. The organism may not use every step.

Reaction sequence 1
Step 1: Oxaloacetate + Acetyl-CoA => Citrate. Citrate + CoA <=> Acetyl-CoA + H2O + Oxaloacetate (R00351, EC 2.3.3.1, 2.3.3.5). Catalysed by citrate synthase: gltA (CAB17_13120); 2-methylcitrate synthase: CAB17_14345.
Step 2: Citrate => Isocitrate. Citrate <=> cis-Aconitate + H2O (R01325, EC 4.2.1.3). Catalysed by aconitate hydratase A / 2-methylisocitrate dehydratase: CAB17_06415, acnA (CAB17_13635). Then: Isocitrate <=> cis-Aconitate + H2O (R01900, EC 4.2.1.3). Catalysed by aconitate hydratase A / 2-methylisocitrate dehydratase: CAB17_06415, acnA. Alternatively: Citrate <=> Isocitrate (R01324, EC 4.2.1.3). Catalysed by aconitate hydratase A / 2-methylisocitrate dehydratase: CAB17_06415, acnA.
Step 3: Isocitrate => 2-Oxoglutarate. Isocitrate + NADP+ <=> Oxalosuccinate + NADPH + H+ (R01899, EC 1.1.1.42). Catalysed by isocitrate dehydrogenase: CAB17_15595. Then: Oxalosuccinate <=> 2-Oxoglutarate + CO2 (R00268, EC 1.1.1.42). Catalysed by isocitrate dehydrogenase: CAB17_15595. Alternatively: Isocitrate + NADP+ <=> 2-Oxoglutarate + CO2 + NADPH + H+ (R00267, EC 1.1.1.42). Catalysed by isocitrate dehydrogenase: CAB17_15595.

Further reactions
Pyruvate => (S)-2-Acetolactate. (S)-2-Acetolactate + CO2 <=> 2 Pyruvate (R00226, EC 2.2.1.6). Catalysed by acetolactate synthase I/II/III large subunit: CAB17_02180.
2-Oxobutanoate => (S)-2-Aceto-2-hydroxybutanoate. Pyruvate + 2-Oxobutanoate <=> (S)-2-Aceto-2-hydroxybutanoate + CO2 (R08648, EC 2.2.1.6). Catalysed by acetolactate synthase I/II/III large subunit: CAB17_02180.
N-Acetyl-L-glutamate 5-semialdehyde => N-Acetylornithine. N-Acetylornithine + 2-Oxoglutarate <=> N-Acetyl-L-glutamate 5-semialdehyde + L-Glutamate (R02283, EC 2.6.1.11). Catalysed by acetylornithine/N-succinyldiaminopimelate aminotransferase: CAB17_04590.
N-Acetylornithine => L-Ornithine. N-Acetylornithine + H2O <=> Acetate + L-Ornithine (R00669, EC 3.5.1.16). Catalysed by acetylornithine deacetylase: argE (CAB17_17315).
4-Phospho-L-aspartate => L-Aspartate 4-semialdehyde. L-Aspartate 4-semialdehyde + Orthophosphate + NADP+ <=> 4-Phospho-L-aspartate + NADPH + H+ (R02291, EC 1.2.1.11). Catalysed by aspartate-semialdehyde dehydrogenase: CAB17_07125.
Links 2-Oxoglutarate + L-Phenylalanine and L-Glutamate + Phenylpyruvate. L-Phenylalanine + 2-Oxoglutarate <=> Phenylpyruvate + L-Glutamate (R00694, EC 2.6.1.1). Catalysed by aspartate aminotransferase: CAB17_03560, CAB17_10915.
Links 2-Oxoglutarate + L-Tyrosine and L-Glutamate + 3-(4-Hydroxyphenyl)pyruvate. L-Tyrosine + 2-Oxoglutarate <=> 3-(4-Hydroxyphenyl)pyruvate + L-Glutamate (R00734, EC 2.6.1.1). Catalysed by aspartate aminotransferase: CAB17_03560, CAB17_10915.
2-Oxoglutarate => Succinyl-CoA. 2-Oxoglutarate + CoA + NAD+ <=> Succinyl-CoA + CO2 + NADH + H+ (R08549, EC 1.2.1.105). Catalysed by 2-oxoglutarate dehydrogenase E1 component: CAB17_06095; dihydrolipoyl dehydrogenase: lpdA (CAB17_13330); 2-oxoglutarate dehydrogenase E2 component (dihydrolipoamide succinyltransferase): odhB (CAB17_06100).
2-Oxoadipate => Glutaryl-CoA. 2-Oxoadipate + CoA + NAD+ <=> Glutaryl-CoA + CO2 + NADH + H+ (R01933, EC 1.2.1.-). Catalysed by dihydrolipoyl dehydrogenase: lpdA; 2-oxoglutarate dehydrogenase E2 component (dihydrolipoamide succinyltransferase): odhB.
Pyruvate => Acetyl-CoA. Pyruvate + CoA + NAD+ <=> Acetyl-CoA + CO2 + NADH + H+ (R00209, EC 1.2.1.104). Catalysed by pyruvate dehydrogenase E1 component: aceE (CAB17_13320); dihydrolipoyl dehydrogenase: lpdA; pyruvate dehydrogenase E2 component (dihydrolipoyllysine-residue acetyltransferase): aceF (CAB17_13325).
3-Methyl-2-oxobutanoic acid => 2-Methylpropanoyl-CoA. 3-Methyl-2-oxobutanoic acid + CoA + NAD+ <=> 2-Methylpropanoyl-CoA + CO2 + NADH + H+ (R01210, EC 1.2.1.25). Catalysed by 2-oxoisovalerate dehydrogenase E1 component subunit alpha: pdhA (CAB17_14550); 2-oxoisovalerate dehydrogenase E1 component subunit beta: CAB17_14555; dihydrolipoyl dehydrogenase: lpdA; 2-oxoisovalerate dehydrogenase E2 component (dihydrolipoyl transacylase): CAB17_14560; 2-oxoisovalerate dehydrogenase E1 component: CAB17_07415.
2-Oxobutanoate <=> (S)-2-Aminobutanoate. L-Alanine + 2-Oxobutanoate <=> Pyruvate + (S)-2-Aminobutanoate (R10992, EC 2.6.1.44). Catalysed by alanine-glyoxylate transaminase / (R)-3-amino-2-methylpropionate-pyruvate transaminase: CAB17_16240.
(S)-3-Methyl-2-oxopentanoic acid => (S)-2-Methylbutanoyl-CoA. (S)-3-Methyl-2-oxopentanoic acid + CoA + NAD+ <=> (S)-2-Methylbutanoyl-CoA + CO2 + NADH + H+ (R03171, EC 1.2.1.25). Catalysed by 2-oxoisovalerate dehydrogenase E1 component subunit alpha: pdhA; 2-oxoisovalerate dehydrogenase E1 component subunit beta: CAB17_14555; dihydrolipoyl dehydrogenase: lpdA; 2-oxoisovalerate dehydrogenase E2 component (dihydrolipoyl transacylase): CAB17_14560; 2-oxoisovalerate dehydrogenase E1 component: CAB17_07415.
Oxaloacetate <=> L-Aspartate. L-Aspartate + 2-Oxoglutarate <=> Oxaloacetate + L-Glutamate (R00355, EC 2.6.1.1). Catalysed by aspartate aminotransferase: CAB17_03560, CAB17_10915.
4-Methyl-2-oxopentanoate => 3-Methylbutanoyl-CoA. 4-Methyl-2-oxopentanoate + CoA + NAD+ <=> 3-Methylbutanoyl-CoA + CO2 + NADH + H+ (R01651, EC 1.2.1.25). Catalysed by 2-oxoisovalerate dehydrogenase E1 component subunit alpha: pdhA; 2-oxoisovalerate dehydrogenase E1 component subunit beta: CAB17_14555; dihydrolipoyl dehydrogenase: lpdA; 2-oxoisovalerate dehydrogenase E2 component (dihydrolipoyl transacylase): CAB17_14560; 2-oxoisovalerate dehydrogenase E1 component: CAB17_07415.
L-Alanine <=> Pyruvate. L-Alanine + Glyoxylate <=> Pyruvate + Glycine (R00369, EC 2.6.1.44). Catalysed by alanine-glyoxylate transaminase / (R)-3-amino-2-methylpropionate-pyruvate transaminase: CAB17_16240.

Name of this pathway: 2-Oxocarboxylic acid metabolism - Legionella sainthelensi
KEGG pathway lsh01210
Class: Pathway map

Modules complete in this genome
Citrate cycle, first carbon oxidation, oxaloacetate => 2-oxoglutarate (M00010)
Citrate cycle, second carbon oxidation, 2-oxoglutarate => oxaloacetate (M00011)
Pyruvate oxidation, pyruvate => acetyl-CoA (M00307)
